AGORA 1.03 Bifidobacterium angulatum DSM 20098: NAD metabolism
Organism: Bifidobacterium angulatum DSM 20098
16 reactions and 13 genes.

- L-aspartate(1-) + H2O + O2 → Hydrogen peroxide + Ammonium + Oxaloacetate in the cytosol. L-aspartate oxidase (EC 1.4.3.16, 1.4.3.2), encoded by 518635.5.peg.717.
- L-aspartate(1-) + Fumarate → H+ + Iminoaspartate + Succinate in the cytosol. L-aspartate oxidase (EC 1.5.99), no gene assigned.
- Dihydroxyacetone phosphate + Iminoaspartate → 2 H2O + phosphate + quinolinate(2-) in the cytosol. quinolinate synthase (EC 2.5.1.72), encoded by 518635.5.peg.716.
- 2 H+ + 5-Phospho-alpha-D-ribose 1-diphosphate + quinolinate(2-) → CO2 + Nicotinate D-ribonucleotide + Diphosphate in the cytosol. Nicotinate-Nucleotide Diphosphorylase (Carboxylating) (EC 2.4.2.19), encoded by 518635.5.peg.718.
- ATP + H+ + Nicotinate D-ribonucleotide → Deamino-NAD+ + Diphosphate in the cytosol. Nicotinate-Nucleotide Adenylyltransferase (EC 2.7.7.1, 2.7.7.18), encoded by 518635.5.peg.1219.
- ATP + Deamino-NAD+ + Ammonium → AMP + H+ + NAD+ + Diphosphate in the cytosol. NAD synthase (nh3) (EC 6.3.1.5, 6.3.5.1), encoded by 518635.5.peg.806.
- ATP + Deamino-NAD+ + L-glutamine + H2O → AMP + L-glutamate(1-) + H+ + NAD+ + Diphosphate in the cytosol. NAD Synthase (Glutamine-Hydrolysing) (EC 6.3.5.1), encoded by 518635.5.peg.806.
- L-aspartate(1-) + O2 → Hydrogen peroxide + H+ + Iminoaspartate in the cytosol. L-aspartate oxidase (EC 1.4.3.16), encoded by 518635.5.peg.717.
- L-aspartate(1-) + FMN → Reduced FMN + H+ + Iminoaspartate in the cytosol. L-aspartate oxidase, encoded by 518635.5.peg.717.
- ATP + NAD+ → ADP + H+ + NADP+ in the cytosol. NAD Kinase (EC 2.7.1.23), encoded by 518635.5.peg.1229.
- dTTP + NAD+ → dTDP + H+ + NADP+ in the cytosol. NAD kinase (dTTP) (EC 2.7.1.23), encoded by 518635.5.peg.1229.
- H2O + NAD+ → ADPribose + H+ + Nicotinamide in the cytosol. NAD Nucleosidase (EC 3.2.2.5, 3.2.2.6, 3.5.1.-), no gene assigned.
- H2O + Nicotinamide → Nicotinate + Ammonium in the cytosol. nicotinamidase (EC 3.5.1.19), encoded by 518635.5.peg.1130 or (518635.5.peg.943 and 518635.5.peg.945).
- H+ + Nicotinate + 5-Phospho-alpha-D-ribose 1-diphosphate → Nicotinate D-ribonucleotide + Diphosphate in the cytosol. NAPRTase (EC 2.4.2.11), encoded by 518635.5.peg.1441.
- NAD+ + NADPH ⇌ NADH + NADP+ in the cytosol. NAD(P) transhydrogenase (B-specific), encoded by 518635.5.peg.903 and 518635.5.peg.904 and 518635.5.peg.905.
- 2 H+ [extracellular space] + NADH [cytosol] + NADP+ [cytosol] → 2 H+ [cytosol] + NAD+ [cytosol] + NADPH [cytosol]. NAD(P) transhydrogenase (EC 1.6.1.1), encoded by 518635.5.peg.903 and 518635.5.peg.904 and 518635.5.peg.905.